One subsystem of HeartModel (csbl/Jenior_RIPTiDe_2020), a genome-scale metabolic model of Homo sapiens: 78 reactions and 116 genes.

reaction | equation | compartment | EC | gene rule | PMID
RCR10018 | ADP + CDP <-> ATP + CMP | cytosol | 2.7.4.14, 2.7.4.25 | CMPK1 | -
RCR10027 | ADP + dCDP <-> ATP + dCMP | nucleus | 2.7.4.14 | CMPK1 | 10462544, 11912132
RCR10117 | dADP + dCDP <-> dATP + dCMP | nucleus | 2.7.4.14 | CMPK1 | 10462544, 11912132
RCR10113 | dADP + UDP <-> dATP + UMP | nucleus | 2.7.4.14 | CMPK1 | 10462544, 11912132
RCR10136 | CDP + dADP <-> CMP + dATP | nucleus | 2.7.4.14 | CMPK1 | 10462544, 11912132
RCR10115 | ADP + UDP <-> ATP + UMP | nucleus | 2.7.4.14 | CMPK1 | 10462544, 11912132
RCR10234 | dCDP + UDP <-> dCTP + UMP | nucleus | 2.7.4.14 | CMPK1 | 10462544, 11912132
RCR10238 | 2 dCDP <-> dCMP + dCTP | nucleus | 2.7.4.14 | CMPK1 | 10462544, 11912132
RCR10299 | dCDP + UDP <-> dCMP + UTP | nucleus | 2.7.4.14 | CMPK1 | 10462544, 11912132
RCR10302 | ADP + dCMP <-> ATP + deoxycytidine | nucleus | 2.7.1.74 | DCK | -
RCR10303 | dCMP + UDP <-> deoxycytidine + UTP | nucleus | 2.7.1.74 | DCK | -
RCR10297 | 2 UDP <-> UMP + UTP | nucleus | 2.7.4.14 | CMPK1 | 10462544, 11912132
RCR11205 | CDP + UDP <-> CTP + UMP | nucleus | 2.7.4.14 | CMPK1 | 10462544, 11912132
RCR11224 | CDP + dCDP <-> CTP + dCMP | nucleus | 2.7.4.14 | CMPK1 | 10462544, 11912132
RCR11230 | 2 CDP <-> CMP + CTP | nucleus | 2.7.4.14 | CMPK1 | 10462544, 11912132
RCR11226 | dCDP + GDP <-> dCMP + GTP | nucleus | 2.7.4.14 | CMPK1 | 10462544, 11912132
RCR14275 | dCDP + dGDP <-> dCMP + dGTP | nucleus | 2.7.4.14 | CMPK1 | 10462544, 11912132
RCR14268 | dGDP + UDP <-> dGTP + UMP | nucleus | 2.7.4.14 | CMPK1 | 10462544, 11912132
RCR14274 | CDP + dGDP <-> CMP + dGTP | nucleus | 2.7.4.14 | CMPK1 | 10462544, 11912132
RCR11207 | GDP + UDP <-> GTP + UMP | nucleus | 2.7.4.14 | CMPK1 | 10462544, 11912132
RCR10300 | CDP + UDP <-> CMP + UTP | nucleus | 2.7.4.14 | CMPK1 | 10462544, 11912132
RCR10239 | CDP + dCDP <-> CMP + dCTP | nucleus | 2.7.4.14 | CMPK1 | 10462544, 11912132
RCR10088 | CDP + dADP <-> CMP + dATP | cytosol | 2.7.4.14 | CMPK1 | 10462544, 11912132
RCR10112 | dADP + UDP <-> dATP + UMP | cytosol | 2.7.4.14 | CMPK1 | 10462544, 11912132
RCR10295 | 0.3 dATP + 0.2 dCTP + 0.2 dGTP + 0.3 dTTP -> DNA + PPi | cytosol | 2.7.7.7 | POLB or POLA1 or POLD1 or POLD2 or POLG or MYBBP1A or POLL or POLE3 or POLE or POLM or POLD3 or POLD4 or REV3L or RFC5 or POLQ or TENT4A or POLI or POLG2 or POLE2 or POLH or POLE4 or POLA2 or POLK or POLN | -
RCR11197 | DNA + H2O -> 0.3 dAMP + 0.2 dCMP + 0.2 dGMP + 0.3 dTMP | cytosol | 3.1.11.2 | TREX1 or RAD1 or TREX2 or RAD9A or ATRIP | -
RCR11203 | 2 dADP <-> dAMP + dATP | cytosol | 2.7.4.3 | AK5 | 10215863
RCR11222 | dADP + dCDP <-> dATP + dCMP | cytosol | 2.7.4.14 | CMPK1 | 10462544, 11912132
RCR11220 | dCDP + dGDP <-> dCMP + dGTP | cytosol | 2.7.4.14 | CMPK1 | 10462544, 11912132
RCR11221 | 2 dCDP <-> dCMP + dCTP | cytosol | 2.7.4.14 | CMPK1 | 10462544, 11912132
RCR11223 | dCDP + UDP <-> dCMP + UTP | cytosol | 2.7.4.14 | CMPK1 | 10462544, 11912132
RCR11227 | CDP + dCDP <-> CTP + dCMP | cytosol | 2.7.4.14 | CMPK1 | 10462544, 11912132
RCR11204 | CDP + UDP <-> CTP + UMP | cytosol | 2.7.4.14 | CMPK1 | 10462544, 11912132
RCR11229 | 2 CDP <-> CMP + CTP | cytosol | 2.7.4.14 | CMPK1 | 10462544, 11912132
RCR14265 | 0.18 ATP + 0.3 CTP + 0.34 GTP + 0.18 UTP -> PPi + RNA | cytosol | 2.7.7.6, 2.7.7.19, 2.7.7.52 | NQO1 or POLR1A or POLR2F or TENT2 or POLR1B or POLR3C or POLR2E or POLR2G or POLR1H or POLR3D or POLR1C or POLR3A or POLR3K or POLR2A or POLR2B or POLR2C or POLRMT or POLR3B or POLR1E or PAPOLA or POLR2D or POLR2L or MTPAP or TUT1 or PAPOLG or RIPOR1 or POLR3GL or POLR3F or POLR3G or POLR2H or POLR3E or REG3A or TUT4 or TUT7 or POLR2K or POLR2J or POLR2I or 101060521 or PAPOLB or POLR1D | -
RCR14267 | H2O + RNA -> 0.18 AMP + 0.3 CMP + 0.34 GMP + 0.18 UMP | cytosol | 3.1.11.2 | TREX1 or RAD1 or TREX2 or RAD9A or ATRIP | -
RCR10114 | dGDP + UDP <-> dGTP + UMP | cytosol | 2.7.4.14 | CMPK1 | 10462544, 11912132
RCR10102 | CDP + dGDP <-> CMP + dGTP | cytosol | 2.7.4.14 | CMPK1 | 10462544, 11912132
RCR10131 | GDP + UDP <-> GTP + UMP | cytosol | 2.7.4.14 | CMPK1 | 10462544, 11912132
RCR10132 | dCDP + UDP <-> dCTP + UMP | cytosol | 2.7.4.14 | CMPK1 | 10462544, 11912132
RCR10137 | CDP + dCDP <-> CMP + dCTP | cytosol | 2.7.4.14 | CMPK1 | 10462544, 11912132
RCR11206 | 2 UDP <-> UMP + UTP | cytosol | 2.7.4.14 | CMPK1 | 10462544, 11912132
RCR11231 | CDP + UDP <-> CMP + UTP | cytosol | 2.7.4.14 | CMPK1 | 10462544, 11912132
RCR10111 | ATP + H2O -> AMP + PPi | mitochondrion | 3.6.1.19 | ITPA | -
RCR10129 | CDP + GDP <-> CMP + GTP | cytosol | 2.7.4.14 | CMPK1 | 10215863
RCR10130 | ADP + GDP <-> AMP + GTP | cytosol | 2.7.4.3 | AK5 | 9434148
RCR10135 | ADP + CDP <-> ATP + CMP | nucleus | 2.7.4.14 | CMPK1 | 10462544, 11912132
RCR10155 | ADP + dUDP <-> ATP + dUMP | cytosol | 2.7.4.9 | DTYMK | -
RCR10235 | ADP + dCTP <-> ATP + dCDP | mitochondrion | 2.7.4.6 | AK9 or NME6 or NME7 or NME1 or NME2 or NME3 or NME4 or NME1-NME2 or NME5 | 9099850
RCR10296 | ADP + GDP <-> AMP + GTP | mitochondrion | 2.7.4.10 | AK3 | 11485571
RCR10495 | ADP + CDP <-> ATP + CMP | mitochondrion | 2.7.4.14 | CMPK2 | 17999954
RCR10496 | adenosine + ATP -> ADP + AMP | mitochondrion | - | ADK or DCK | -
RCR10497 | ATP + sulfate -> adenylyl sulfate + PPi | cytosol | 2.7.7.4 | PAPSS2 or PAPSS1 | -
RCR10498 | adenylyl sulfate + ATP -> ADP + PAPS | cytosol | 2.7.1.25 | PAPSS2 or PAPSS1 | -
RCR10500 | dTMP + H2O -> Pi + thymidine | compartment l | 3.1.3.- | NT5C1B-RDH14 or NT5C3B or NT5C2 or NT5C or NT5E or NT5C3A or NT5M or NT5C1A or NT5C1B | -
RCR10501 | ADP + dTTP <-> ATP + dTDP | mitochondrion | 2.7.4.6 | AK9 or NME6 or NME7 or NME1 or NME2 or NME3 or NME4 or NME1-NME2 or NME5 | 9099850
RCR10502 | ADP + ITP <-> ATP + IDP | nucleus | 2.7.4.6 | NME1 or NME2 or NME1-NME2 | -
RCR10503 | adenosine + Pi <-> adenine + ribose-1-phosphate | cytosol | 2.4.2.1 | PNP | 6087295, 9305963
RCR11187 | ATP + thymidine -> ADP + dTMP | cytosol | 2.7.1.21 | TK1 | -
RCR11192 | ATP + deoxyguanosine -> ADP + dGMP | mitochondrion | 2.7.1.113 | DGUOK | -
RCR11193 | ATP + dUMP -> ADP + dUDP | mitochondrion | 2.7.4.4, 2.7.4.9 | DTYMK | 17999954
RCR11194 | 2-deoxy-D-ribose-1-phosphate + uracil <-> deoxyuridine + Pi | cytosol | 2.4.2.3 | UPP1 or UPP2 | 11278417, 12849978, 6087295, 9305963
RCR10499 | ATP + deoxyuridine -> ADP + dUMP | cytosol | 2.7.1.21 | TK1 | -
RCR11198 | AMP + H2O -> adenosine + Pi | compartment l | 3.1.3.5 | NT5C1B-RDH14 or NT5C3B or NT5C2 or NT5C or NT5E or NT5C3A or NT5M or NT5C1A or NT5C1B | -
RCR11199 | H2O + UMP -> Pi + uridine | compartment l | 3.1.3.5 | NT5C1B-RDH14 or NT5C3B or NT5C2 or NT5C or NT5E or NT5C3A or NT5M or NT5C1A or NT5C1B | -
RCR11201 | CMP + H2O -> cytidine + Pi | compartment l | 3.1.3.5 | NT5C1B-RDH14 or NT5C3B or NT5C2 or NT5C or NT5E or NT5C3A or NT5M or NT5C1A or NT5C1B | -
RCR11202 | GMP + H2O -> guanosine + Pi | compartment l | 3.1.3.5 | NT5C1B-RDH14 or NT5C3B or NT5C2 or NT5C or NT5E or NT5C3A or NT5M or NT5C1A or NT5C1B | -
RCR11211 | ADP + dTTP <-> ATP + dTDP | nucleus | 2.7.4.6 | NME1 or NME2 or NME1-NME2 | 7050910
RCR11216 | cAMP + H2O -> AMP | Golgi apparatus | 3.1.4.17 | PDE4A or PDE4B or PDE4C or PDE4D | 17307970
RCR11228 | CDP + GDP <-> CMP + GTP | nucleus | 2.7.4.14 | CMPK1 | 10462544
RCR11235 | H2O + UDP -> Pi + UMP | Golgi apparatus | 3.6.1.6 | CANT1 or ENTPD6 or ENTPD4 | -
RCR14261 | ATP + thymidine -> ADP + dTMP | mitochondrion | 2.7.1.21 | TK2 | -
RCR14262 | ATP + deoxyadenosine -> ADP + dAMP | cytosol | 2.7.1.76 | ADA | -
RCR14263 | 10-formyl-THF + GAR -> N-formyl-GAR + THF | cytosol | 2.1.2.2 | GART | -
RCR14266 | 0.18 ADP + 0.3 CDP + 0.34 GDP + 0.18 UDP -> Pi + RNA | cytosol | 2.7.7.8 | PNPT1 | -
RCR30509 | ADP + H2O -> AMP + Pi | compartment s | 3.6.1.5 | ENTPD1 or ENTPD8 or ENTPD3 | -
RCR30510 | H2O + UTP -> Pi + UDP | compartment s | 3.6.1.39, 3.6.1.5 | ENTPD1 or ENTPD8 or ENTPD3 | -
RCR30514 | H2O + UMP -> Pi + uridine | compartment s | 3.1.3.5 | NT5C3A or NT5E | 2840110

Genes: CMPK1, ITPA, AK5, DTYMK, AK9, NME6, NME7, NME1, NME2, NME3, NME4, NME1-NME2, NME5, POLB, POLA1, POLD1, POLD2, POLG, MYBBP1A, POLL, POLE3, POLE, POLM, POLD3, POLD4, REV3L, RFC5, POLQ, TENT4A, POLI, POLG2, POLE2, POLH, POLE4, POLA2, POLK, POLN, AK3, DCK, CMPK2, ADK, PAPSS2, PAPSS1, TK1, NT5C1B-RDH14, NT5C3B, NT5C2, NT5C, NT5E, NT5C3A, NT5M, NT5C1A, NT5C1B, PNP, DGUOK, UPP1, UPP2, TREX1, RAD1, TREX2, RAD9A, ATRIP, PDE4A, PDE4B, PDE4C, PDE4D, CANT1, ENTPD6, ENTPD4, TK2, ADA, GART, NQO1, POLR1A, POLR2F, TENT2, POLR1B, POLR3C, POLR2E, POLR2G, POLR1H, POLR3D, POLR1C, POLR3A, POLR3K, POLR2A, POLR2B, POLR2C, POLRMT, POLR3B, POLR1E, PAPOLA, POLR2D, POLR2L, MTPAP, TUT1, PAPOLG, RIPOR1, POLR3GL, POLR3F, POLR3G, POLR2H, POLR3E, REG3A, TUT4, TUT7, POLR2K, POLR2J, POLR2I, 101060521, PAPOLB, POLR1D, PNPT1, ENTPD1, ENTPD8, ENTPD3

Subsystem: Nucleotide metabolism